# 2-Oxocarboxylic acid metabolism - Helicobacter pylori PeCan4
KEGG pathway hpc01210
Organism: Helicobacter pylori PeCan4 (Prokaryotes > Bacteria > Campylobacterota > Helicobacter)
Genes are placed on KEGG's reference pathway by orthology. The organism may not use every step.
Class: Pathway map

2-Oxocarboxylic acids, also called 2-oxo acids and alpha-keto acids, are the most elementary set of metabolites that includes pyruvate (2-oxopropanoate), 2-oxobutanoate, oxaloacetate (2-oxosuccinate) and 2-oxoglutarate. This diagram illustrates the architecture of chain extension and modification reaction modules for 2-oxocarboxylic acids. The chain extension module RM001 is a tricarboxylic pathway where acetyl-CoA derived carbon is used to extend the chain length by one. The chain modification modules RM002 (including RM032) and RM033, together with a reductive amination step (RC00006 or RC00036), generate basic and branched-chain amino acids, respectively. The modification module RM030 is used in the biosynthesis of glucosinolates, a class of plant secondary metabolites, for conversion to oxime followed by addition of thio-glucose moiety. Furthermore, the chain extension from 2-oxoadipate to 2-oxosuberate is followed by coenzyme B biosynthesis in methonogenic archaea.

Citrate cycle, first carbon oxidation, oxaloacetate => 2-oxoglutarate (module M00010, complete in this genome)
(1) Oxaloacetate + Acetyl-CoA => Citrate. Citrate + CoA <=> Acetyl-CoA + H2O + Oxaloacetate (R00351, EC 2.3.3.1). Catalysed by citrate synthase: gltA (HPPC_00120).
(2) Citrate => Isocitrate. Citrate <=> cis-Aconitate + H2O (R01325, EC 4.2.1.3). Catalysed by aconitate hydratase 2 / 2-methylisocitrate dehydratase: HPPC_03940. Then: Isocitrate <=> cis-Aconitate + H2O (R01900, EC 4.2.1.3). Catalysed by aconitate hydratase 2 / 2-methylisocitrate dehydratase: HPPC_03940. Alternatively: Citrate <=> Isocitrate (R01324, EC 4.2.1.3). Catalysed by aconitate hydratase 2 / 2-methylisocitrate dehydratase: HPPC_03940.
(3) Isocitrate => 2-Oxoglutarate. Isocitrate + NADP+ <=> Oxalosuccinate + NADPH + H+ (R01899, EC 1.1.1.42). Catalysed by isocitrate dehydrogenase: HPPC_00125. Then: Oxalosuccinate <=> 2-Oxoglutarate + CO2 (R00268, EC 1.1.1.42). Catalysed by isocitrate dehydrogenase: HPPC_00125. Alternatively: Isocitrate + NADP+ <=> 2-Oxoglutarate + CO2 + NADPH + H+ (R00267, EC 1.1.1.42). Catalysed by isocitrate dehydrogenase: HPPC_00125.

Valine/isoleucine biosynthesis, pyruvate => valine / 2-oxobutanoate => isoleucine (module M00019, partly present)
(1) Pyruvate => (S)-2-Acetolactate. Reaction R00226. No gene is listed for this step.
(2) (S)-2-Acetolactate <=> 3-Hydroxy-3-methyl-2-oxobutanoic acid (R05071, EC 1.1.1.86). Catalysed by ketol-acid reductoisomerase: HPPC_01675.
(3) 3-Hydroxy-3-methyl-2-oxobutanoic acid => (R)-2,3-Dihydroxy-3-methylbutanoate. (R)-2,3-Dihydroxy-3-methylbutanoate + NADP+ <=> 3-Hydroxy-3-methyl-2-oxobutanoic acid + NADPH + H+ (R04440, EC 1.1.1.86). Catalysed by ketol-acid reductoisomerase: HPPC_01675.
  Alternative to steps 2-3: (S)-2-Acetolactate => (R)-2,3-Dihydroxy-3-methylbutanoate. (R)-2,3-Dihydroxy-3-methylbutanoate + NADP+ <=> (S)-2-Acetolactate + NADPH + H+ (R04439, EC 1.1.1.86). Catalysed by ketol-acid reductoisomerase: HPPC_01675.
(4) (R)-2,3-Dihydroxy-3-methylbutanoate => 3-Methyl-2-oxobutanoic acid. Reaction R04441. No gene is listed for this step.
(5) 3-Methyl-2-oxobutanoic acid <=> L-Valine. L-Valine + 2-Oxoglutarate <=> 3-Methyl-2-oxobutanoic acid + L-Glutamate (R01214, EC 2.6.1.42). Catalysed by branched-chain amino acid aminotransferase: HPPC_07185.
(6) New starting compound: 2-Oxobutanoate => (S)-2-Aceto-2-hydroxybutanoate. Reaction R08648. No gene is listed for this step.
(7) (S)-2-Aceto-2-hydroxybutanoate <=> (R)-3-Hydroxy-3-methyl-2-oxopentanoate (R05069, EC 1.1.1.86). Catalysed by ketol-acid reductoisomerase: HPPC_01675.
(8) (R)-3-Hydroxy-3-methyl-2-oxopentanoate => (R)-2,3-Dihydroxy-3-methylpentanoate. (R)-2,3-Dihydroxy-3-methylpentanoate + NADP+ <=> (R)-3-Hydroxy-3-methyl-2-oxopentanoate + NADPH + H+ (R05068, EC 1.1.1.86). Catalysed by ketol-acid reductoisomerase: HPPC_01675.
(9) (R)-2,3-Dihydroxy-3-methylpentanoate => (S)-3-Methyl-2-oxopentanoic acid. Reaction R05070. No gene is listed for this step.
(10) (S)-3-Methyl-2-oxopentanoic acid <=> L-Isoleucine. L-Isoleucine + 2-Oxoglutarate <=> (S)-3-Methyl-2-oxopentanoic acid + L-Glutamate (R02199, EC 2.6.1.42). Catalysed by branched-chain amino acid aminotransferase: HPPC_07185.

Further reactions
  L-Aspartate => 4-Phospho-L-aspartate. ATP + L-Aspartate <=> ADP + 4-Phospho-L-aspartate (R00480, EC 2.7.2.4). Catalysed by aspartate kinase: HPPC_06005.
  4-Phospho-L-aspartate => L-Aspartate 4-semialdehyde. L-Aspartate 4-semialdehyde + Orthophosphate + NADP+ <=> 4-Phospho-L-aspartate + NADPH + H+ (R02291, EC 1.2.1.11). Catalysed by aspartate-semialdehyde dehydrogenase: HPPC_05810.
  Links 2-Oxoglutarate + L-Phenylalanine and L-Glutamate + Phenylpyruvate. L-Phenylalanine + 2-Oxoglutarate <=> Phenylpyruvate + L-Glutamate (R00694, EC 2.6.1.1). Catalysed by aspartate aminotransferase: HPPC_03440.
  Links 2-Oxoglutarate + L-Tyrosine and L-Glutamate + 3-(4-Hydroxyphenyl)pyruvate. L-Tyrosine + 2-Oxoglutarate <=> 3-(4-Hydroxyphenyl)pyruvate + L-Glutamate (R00734, EC 2.6.1.1). Catalysed by aspartate aminotransferase: HPPC_03440.
  2-Oxoglutarate => Succinyl-CoA. 2 Reduced ferredoxin + Succinyl-CoA + CO2 + 2 H+ <=> 2 Oxidized ferredoxin + 2-Oxoglutarate + CoA (R01197, EC 1.2.7.11, 1.2.7.3). Catalysed by 2-oxoglutarate/2-oxoacid ferredoxin oxidoreductase subunit alpha: oorA (HPPC_02925); 2-oxoglutarate/2-oxoacid ferredoxin oxidoreductase subunit beta: oorB (HPPC_02930); 2-oxoglutarate ferredoxin oxidoreductase subunit delta: oorD (HPPC_02920); 2-oxoglutarate ferredoxin oxidoreductase subunit gamma: oorC (HPPC_02935).
  Pyruvate => Acetyl-CoA. 2 Reduced ferredoxin + Acetyl-CoA + CO2 + 2 H+ <=> 2 Oxidized ferredoxin + Pyruvate + CoA (R01196, EC 1.2.7.1, 1.2.7.11). Catalysed by pyruvate ferredoxin oxidoreductase alpha subunit: porA (HPPC_05395); pyruvate ferredoxin oxidoreductase beta subunit: HPPC_05400; pyruvate ferredoxin oxidoreductase delta subunit: porD (HPPC_05390); pyruvate ferredoxin oxidoreductase gamma subunit: HPPC_05385; 2-oxoglutarate/2-oxoacid ferredoxin oxidoreductase subunit alpha: oorA; 2-oxoglutarate/2-oxoacid ferredoxin oxidoreductase subunit beta: oorB.
  Pyruvate => Acetyl-CoA. Pyruvate + CoA + Oxidized flavodoxin <=> Acetyl-CoA + CO2 + Reduced flavodoxin (R10866, EC 1.2.8.1). Catalysed by pyruvate synthase (flavodoxin) subunit A: porA; pyruvate synthase (flavodoxin) subunit B: HPPC_05400; pyruvate synthase (flavodoxin) subunit C: HPPC_05385; pyruvate synthase (flavodoxin) subunit D: porD.
  2-Oxobutanoate => Propanoyl-CoA. 2 Oxidized ferredoxin + 2-Oxobutanoate + CoA <=> 2 Reduced ferredoxin + Propanoyl-CoA + CO2 + 2 H+ (R01199, EC 1.2.7.1). Catalysed by pyruvate ferredoxin oxidoreductase alpha subunit: porA; pyruvate ferredoxin oxidoreductase beta subunit: HPPC_05400; pyruvate ferredoxin oxidoreductase delta subunit: porD; pyruvate ferredoxin oxidoreductase gamma subunit: HPPC_05385.
  2-Oxobutanoate <=> (S)-2-Aminobutanoate. (S)-2-Aminobutanoate + 2-Oxoglutarate <=> 2-Oxobutanoate + L-Glutamate (R10991, EC 2.6.1.42). Catalysed by branched-chain amino acid aminotransferase: HPPC_07185.
  Oxaloacetate <=> L-Aspartate. L-Aspartate + 2-Oxoglutarate <=> Oxaloacetate + L-Glutamate (R00355, EC 2.6.1.1). Catalysed by aspartate aminotransferase: HPPC_03440.
  4-Methyl-2-oxopentanoate <=> L-Leucine. L-Leucine + 2-Oxoglutarate <=> 4-Methyl-2-oxopentanoate + L-Glutamate (R01090, EC 2.6.1.42). Catalysed by branched-chain amino acid aminotransferase: HPPC_07185.
  Links 2-Oxo-5-methylthiopentanoic acid and Homomethionine. 2-Oxo-5-methylthiopentanoic acid + L-Amino acid <=> Homomethionine + 2-Oxo acid (R08622, EC 2.6.1.-). Catalysed by branched-chain amino acid aminotransferase: HPPC_07185.
  Links 2-Oxo-6-methylthiohexanoic acid and Dihomomethionine. 2-Oxo-6-methylthiohexanoic acid + L-Amino acid <=> Dihomomethionine + 2-Oxo acid (R08626, EC 2.6.1.-). Catalysed by branched-chain amino acid aminotransferase: HPPC_07185.

Modules complete in this genome
  Citrate cycle, first carbon oxidation, oxaloacetate => 2-oxoglutarate (M00010)
  Pyruvate oxidation, pyruvate => acetyl-CoA (M00307)

Related pathways
  Citrate cycle (TCA cycle); Arginine biosynthesis; Alanine, aspartate and glutamate metabolism; Glycine, serine and threonine metabolism; Cysteine and methionine metabolism; Valine, leucine and isoleucine biosynthesis; Lysine biosynthesis; Pyruvate metabolism; Propanoate metabolism; Methane metabolism
